Cardiolipin Biosynthesis CL(18:2(9Z,12Z)/18:1(11Z)/20:4(5Z,8Z,11Z,14Z)/18:1(11Z)) (SMP0029346, PW030223)

Organism: Homo sapiens
Category: Metabolic

Reactions
1. NADH + Dihydroxyacetone phosphate + Hydrogen Ion => NAD + Glycerol 3-phosphate; enzyme: Glycerol-3-phosphate dehydrogenase [NAD(+)], cytoplasmic (GPD1)
2. Linoleoyl-CoA + Glycerol 3-phosphate => Coenzyme A + LPA(18:2(9Z,12Z)/0:0); enzyme: Glycerol-3-phosphate acyltransferase 1, mitochondrial (GPAM)
3. LPA(18:2(9Z,12Z)/0:0) + cis-Vaccenoyl-CoA => Coenzyme A + PA(18:2(9Z,12Z)/18:1(11Z)); enzyme: 1-acyl-sn-glycerol-3-phosphate acyltransferase epsilon (AGPAT5)
4. Cytidine triphosphate + PA(18:2(9Z,12Z)/18:1(11Z)) => CDP-DG(18:2(9Z,12Z)/18:1(11Z)) + Pyrophosphate; enzyme: Phosphatidate cytidylyltransferase 2 (CDS2); EC 2.7.7.41
5. CDP-DG(18:2(9Z,12Z)/18:1(11Z)) + Glycerol 3-phosphate => Cytidine monophosphate + PGP(18:2(9Z,12Z)/18:1(11Z)); enzyme: CDP-diacylglycerol--glycerol-3-phosphate 3-phosphatidyltransferase, mitochondrial (PGS1); EC 2.7.8.5
6. Water + PGP(18:2(9Z,12Z)/18:1(11Z)) => PG(18:2(9Z,12Z)/18:1(11Z)) + Phosphate; enzyme: Phosphatidylglycerophosphatase and protein-tyrosine phosphatase 1 (PTPMT1)
7. PG(18:2(9Z,12Z)/18:1(11Z)) + CDP-DG(20:4(5Z,8Z,11Z,14Z)/18:1(11Z)) => Cytidine monophosphate + CL(18:2(9Z,12Z)/18:1(11Z)/20:4(5Z,8Z,11Z,14Z)/18:1(11Z)); enzyme: Cardiolipin synthase (CRLS1)

Linked pathways
Glycolysis via Dihydroxyacetone phosphate

Proteins
Phosphatidate cytidylyltransferase 2 (CDS2, O95674); Cardiolipin synthase (CRLS1, Q9UJA2); CDP-diacylglycerol--glycerol-3-phosphate 3-phosphatidyltransferase, mitochondrial (PGS1, Q32NB8); Glycerol-3-phosphate acyltransferase 1, mitochondrial (GPAM, Q9HCL2); Glycerol-3-phosphate dehydrogenase [NAD(+)], cytoplasmic (GPD1, P21695); Phosphatidylglycerophosphatase and protein-tyrosine phosphatase 1 (PTPMT1, Q8WUK0); 1-acyl-sn-glycerol-3-phosphate acyltransferase epsilon (AGPAT5, Q9NUQ2)

Metabolites
CDP-DG(18:2(9Z,12Z)/18:1(11Z)); CDP-DG(20:4(5Z,8Z,11Z,14Z)/18:1(11Z)); CL(18:2(9Z,12Z)/18:1(11Z)/20:4(5Z,8Z,11Z,14Z)/18:1(11Z)); Coenzyme A; Cytidine monophosphate; Cytidine triphosphate; Dihydroxyacetone phosphate; Glycerol 3-phosphate; Hydrogen Ion; LPA(18:2(9Z,12Z)/0:0); Linoleoyl-CoA; NAD; NADH; PA(18:2(9Z,12Z)/18:1(11Z)); PG(18:2(9Z,12Z)/18:1(11Z)); PGP(18:2(9Z,12Z)/18:1(11Z)); Phosphate; Pyrophosphate; Water; cis-Vaccenoyl-CoA

Description
Cardiolipin (CL) is an important component of the inner mitochondrial membrane where it constitutes about 20% of the total lipid composition. It is essential for the optimal function of numerous enzymes that are involved in mitochondrial energy metabolism. (Wikipedia) Cardiolipin biosynthesis occurs mainly in the mitochondria, but there also exists an alternative synthesis route for CDP-diacylglycerol that takes place in the endoplasmic reticulum. This second route may supplement this pathway. All membrane-localized enzymes are coloured dark green in the image. First, dihydroxyacetone phosphate (or glycerone phosphate) from glycolysis is used by the cytosolic enzyme glycerol-3-phosphate dehydrogenase [NAD(+)] to synthesize sn-glycerol 3-phosphate. Second, the mitochondrial outer membrane enzyme glycerol-3-phosphate acyltransferase esterifies an acyl-group to the sn-1 position of sn-glycerol 3-phosphate to form 1-acyl-sn-glycerol 3-phosphate (lysophosphatidic acid or LPA). Third, the enzyme 1-acyl-sn-glycerol-3-phosphate acyltransferase converts LPA into phosphatidic acid (PA or 1,2-diacyl-sn-glycerol 3-phosphate) by esterifying an acyl-group to the sn-2 position of the glycerol backbone. PA is then transferred to the inner mitochondrial membrane to continue cardiolipin synthesis. Fourth, magnesium-dependent phosphatidate cytidylyltransferase catalyzes the conversion of PA into CDP-diacylglycerol. Fifth, CDP-diacylglycerol--glycerol-3-phosphate 3-phosphatidyltransferase synthesizes phosphatidylglycerophosphate (PGP). Sixth, phosphatidylglycerophosphatase and protein-tyrosine phosphatase dephosphorylates PGP to form phosphatidylglycerol (PG). Last, cardiolipin synthase catalyzes the synthesis of cardiolipin by transferring a phosphatidyl group from a second CDP-diacylglycerol to PG. It requires a divalent metal cation cofactor.

References
PMID 16678169, PMID 21173190, PMID 22409430, PMID 18238778, PMID 16460752, PMID 24549054, PMID 7772607, PMID 14702039, PMID 17974005